A KEGG organism pathway
Organism: Cellulomonas sp. NTE-D12 (Prokaryotes > Bacteria > Actinomycetota > Cellulomonas)
Genes are placed on KEGG's reference pathway by orthology. The organism may not use every step.
Only part of this genome's gene assignments is listed here.

Reactions
Ubiquinone + NADH + H+ => Ubiquinol + NAD+. Ubiquinone + NADH + H+ + 4 H+ <=> Ubiquinol + NAD+ + 4 H+ (R11945, EC 7.1.1.2). Catalysed by NADH-quinone oxidoreductase subunit A: nuoA (CELD12_27800); NADH-quinone oxidoreductase subunit B: nuoB (CELD12_27790); NADH-quinone oxidoreductase subunit D: nuoD2 (CELD12_27770); NADH-quinone oxidoreductase subunit G: nuoG (CELD12_27740); NADH-quinone oxidoreductase subunit H: nuoH (CELD12_27730); NADH-quinone oxidoreductase subunit J: nuoJ (CELD12_27710); NADH-quinone oxidoreductase subunit K: nuoK (CELD12_27700); NADH-quinone oxidoreductase subunit L: nuoL (CELD12_27690); NADH-quinone oxidoreductase subunit M: nuoM (CELD12_27680); NADH-quinone oxidoreductase subunit N: nuoN (CELD12_27670).

Other genes on the map
cydB (CELD12_22450): cytochrome bd ubiquinol oxidase subunit II [K00426; EC 7.1.1.7]
ppk (CELD12_28560): polyphosphate kinase [K00937; EC 2.7.4.1]
ppa_2 (CELD12_29920): inorganic pyrophosphatase [K01507; EC 3.6.1.1]
atpB (CELD12_10210): F-type H+-transporting ATPase subunit a [K02108]
atpF (CELD12_10230): F-type H+-transporting ATPase subunit b [K02109]
CELD12_10220: ATP synthase subunit c [K02110]
atpA_1 (CELD12_10250): F-type H+/Na+-transporting ATPase subunit alpha [K02111; EC 7.1.2.2, 7.2.2.1]
atpD (CELD12_10270): F-type H+/Na+-transporting ATPase subunit beta [K02112; EC 7.1.2.2, 7.2.2.1]
atpH (CELD12_10240): F-type H+-transporting ATPase subunit delta [K02113]
atpG (CELD12_10260): F-type H+-transporting ATPase subunit gamma [K02115]
atpA_2 (CELD12_16690): V/A-type H+/Na+-transporting ATPase subunit A [K02117; EC 7.1.2.2, 7.2.2.1]
ctaB (CELD12_16500): heme o synthase [K02257; EC 2.5.1.141]
ctaD1 (CELD12_14370): cytochrome c oxidase subunit I [K02274; EC 7.1.1.9]
CELD12_14360: cytochrome c oxidase subunit II [K02275; EC 7.1.1.9]
ctaE (CELD12_14440): cytochrome c oxidase subunit III [K02276; EC 7.1.1.9]
ndh (CELD12_08790): NADH:quinone reductase (non-electrogenic) [K03885; EC 1.6.5.9]
CELD12_14420: ubiquinol-cytochrome c reductase [K03890; EC 7.1.1.8]
ctaF (CELD12_14380): cytochrome c oxidase subunit IV [K27109; EC 7.1.1.9]

The pathway described above: Oxidative phosphorylation - Cellulomonas sp. NTE-D12
KEGG pathway celn00190
Class: Metabolism > Energy metabolism

Modules complete in this genome
NADH:quinone oxidoreductase, prokaryotes (M00144)
Cytochrome bc1 complex respiratory unit (M00151)
Cytochrome c oxidase, prokaryotes (M00155)
F-type ATPase, prokaryotes and chloroplasts (M00157)
